AGORA2 Escherichia coli KTE226: Vitamin B6 metabolism
Organism: Escherichia coli KTE226
15 reactions and 23 genes.

reaction | equation | compartment | EC | gene rule | PMID
Erythrose 4-phosphate dehydrogenase | D-Erythrose 4-phosphate + Water + Nicotinamide adenine dinucleotide <=> 4-Phospho-D-erythronate + 2 proton + Nicotinamide adenine dinucleotide - reduced | cytosol | 1.2.1.72 | 1181772.3.1542.peg | -
Erythronate 4-phosphate (4per) dehydrogenase | 4-Phospho-D-erythronate + Nicotinamide adenine dinucleotide <=> proton + Nicotinamide adenine dinucleotide - reduced + 2-Oxo-3-hydroxy-4-phosphobutanoate | cytosol | 1.1.1.290 | 1181772.3.1144_4.peg or 1181772.3.2608_3.peg or 1181772.3.3060_4.peg | -
O-Phospho-4-hydroxy-L-threonine:2-oxoglutarate aminotransferase | L-glutamate + 2-Oxo-3-hydroxy-4-phosphobutanoate <=> 2-Oxoglutarate + O-Phospho-4-hydroxy-L-threonine | cytosol | 2.6.1.52 | 1181772.3.915.peg | -
4-Hydroxy-L-threonine synthase | Water + O-Phospho-4-hydroxy-L-threonine => 4-Hydroxy-L-threonine + hydrogenphosphate | cytosol | 4.2.3.1 | A17Q_RS23010 or WP_000781042.1 | -
NAD-dependent threonine 4-phosphate dehydrogenase | Nicotinamide adenine dinucleotide + O-Phospho-4-hydroxy-L-threonine <=> 2-Amino-3-oxo-4-phosphonooxybutyrate + proton + Nicotinamide adenine dinucleotide - reduced | cytosol | 1.1.1.262 | 1181772.3.101_6.peg | -
4-hydroxythreonine-4-phosphate dehydrogenase | 2-Amino-3-oxo-4-phosphonooxybutyrate + proton => 3-Amino-2-oxopropyl phosphate + Carbon dioxide | cytosol | 1.1.1.262 | WP_000241229.1 or A17Q_RS22770 or A17Q_RS17070 or WP_001059575.1 | -
pyridoxine 5-phosphate synthase | 3-Amino-2-oxopropyl phosphate + 1-deoxy-D-xylulose 5-phosphate => 2 Water + proton + Pyridoxine 5-phosphate + hydrogenphosphate | cytosol | 2.6.99.2 | 1181772.3.2820.peg | -
Pyridoxine 5-Phosphate Oxidase | O2 + Pyridoxine 5-phosphate => Hydrogen peroxide + Pyridoxal 5-phosphate | cytosol | 1.4.3.5 | 1181772.3.1779.peg | -
Pyridoxal 5-Phosphate Phosphatase | Water + Pyridoxal 5-phosphate => hydrogenphosphate + Pyridoxal | cytosol | 3.1.3.74 | 1181772.3.772_16.peg | -
Pyridoxal Kinase | ATP + Pyridoxal => ADP + proton + Pyridoxal 5-phosphate | cytosol | 2.7.1.35 | 1181772.3.1777_11.peg or 1181772.3.2690_11.peg | -
pyridoxine 5-phosphate oxidase (anaerboic | Nicotinamide adenine dinucleotide + Pyridoxine 5-phosphate => proton + Nicotinamide adenine dinucleotide - reduced + Pyridoxal 5-phosphate | cytosol | 1.4.3.5 | - | -
4-(phosphonooxy)threonine:NAD oxidoreductase | Nicotinamide adenine dinucleotide + O-Phospho-4-hydroxy-L-threonine <=> 3-Amino-2-oxopropyl phosphate + Carbon dioxide + Nicotinamide adenine dinucleotide - reduced | cytosol | - | WP_001059575.1 or A17Q_RS17070 or A17Q_RS22770 or WP_000241229.1 | -
Pyridoxamine Kinase | ATP + Pyridoxamine => ADP + proton + Pyridoxamine 5-phosphate | cytosol | 2.7.1.35 | (A17Q_RS07760 or WP_001443142.1 or A17Q_RS12050) or (A17Q_RS23015 or WP_000241663.1) | -
Pyridoxamine 5-Phosphate Oxidase | Water + O2 + Pyridoxamine 5-phosphate => Hydrogen peroxide + Ammonium + Pyridoxal 5-phosphate | cytosol | 1.4.3.5 | A17Q_RS12040 | -
Pyridoxine Kinase | ATP + Pyridoxine => ADP + proton + Pyridoxine 5-phosphate | cytosol | 2.7.1.35 | (A17Q_RS07760 or WP_001443142.1 or A17Q_RS12050) or (A17Q_RS23015 or WP_000241663.1) | -

Genes: A17Q_RS23010, WP_000781042.1, WP_000241229.1, A17Q_RS22770, A17Q_RS17070, WP_001059575.1, 1181772.3.1542.peg, 1181772.3.915.peg, 1181772.3.1779.peg, 1181772.3.2820.peg, 1181772.3.1144_4.peg, 1181772.3.2608_3.peg, 1181772.3.3060_4.peg, 1181772.3.101_6.peg, A17Q_RS12040, A17Q_RS07760, WP_001443142.1, A17Q_RS12050, A17Q_RS23015, WP_000241663.1, 1181772.3.1777_11.peg, 1181772.3.2690_11.peg, 1181772.3.772_16.peg